One subsystem of mcapsBath (ChristianLieven/memote-m-capsulatus), a genome-scale metabolic model of an organism or community that the file does not name: 3 reactions and 5 genes.
The model file names no subsystems; reactions are grouped by the subsystem or pathway that their identifiers have in BiGG, VMH, KEGG or MetaCyc, so a group may be only a fragment of its pathway.

1. 5'-nucleotidase, EC 3.1.3.-, 3.1.3.5
   H2O + nicotinate beta-D-ribonucleotide → beta-D-ribosylnicotinate + phosphate  (cytosol)
   Genes: MCA0448 or MCA0827 or MCA1322 or MCA2418

2. Nicotinate-mononucleotide adenylyltransferase, EC 6.3.5.1
   ATP + deamido-NAD(2-) + L-glutamine zwitterion + H2O → AMP + L-glutamate + H(+) + NAD(+) + diphosphate(3-)  (cytosol)
   Genes: MCA0969

3. Nicotinamide ribonucleotide phosphohydrolase, EC 3.1.3.-, 3.1.3.5
   H2O + beta-nicotinamide D-ribonucleotide → phosphate + beta-nicotinamide D-riboside  (cytosol)
   Genes: MCA0448 or MCA0827 or MCA1322 or MCA2418

Subsystem: NAD Metabolism